One subsystem of Generic genome-scale metabolic model of Homo sapiens (QuantitativeBiology/ai-hackathon-humangem), a genome-scale metabolic model of Homo sapiens: 12 reactions and 5 genes.

1. stearoyl-CoA 9-desaturase (myristoyl-CoA), EC 1.14.19.1
   H+ + myristoyl-CoA + NADPH + O2 → (9E)-tetradecenoyl-CoA + 2 H2O + NADP+  (cytosol)
   Genes: SCD or SCD5
   MetaNetX MNXR158487

2. stearoyl-CoA 9-desaturase (myristoyl-CoA), EC 1.14.19.1
   H+ + myristoyl-CoA + NADPH + O2 → (7Z)-tetradecenoyl-CoA + 2 H2O + NADP+  (cytosol)
   Genes: SCD or SCD5

3. stearoyl-CoA 9-desaturase (myristoyl-CoA), EC 1.14.19.1
   H+ + myristoyl-CoA + NADPH + O2 → 5-tetradecenoyl-CoA + 2 H2O + NADP+  (cytosol)
   Genes: SCD or SCD5
   MetaNetX MNXR158489

4. stearoyl-CoA 9-desaturase (palmitoyl-CoA), EC 1.14.19.1
   H+ + NADPH + O2 + palmitoyl-CoA → 2 H2O + NADP+ + palmitoleoyl-CoA  (cytosol)
   Genes: SCD or SCD5
   MetaNetX MNXR190898

5. stearoyl-CoA 9-desaturase (palmitoyl-CoA), EC 1.14.19.1
   H+ + NADPH + O2 + palmitoyl-CoA → 7-hexadecenoyl-CoA + 2 H2O + NADP+  (cytosol)
   Genes: SCD or SCD5
   MetaNetX MNXR158490

6. stearoyl-CoA 9-desaturase (stearoyl-CoA), EC 1.14.19.1
   H+ + NADPH + O2 + stearoyl-CoA → (13Z)-octadecenoyl-CoA + 2 H2O + NADP+  (cytosol)
   Genes: SCD or SCD5

7. stearoyl-CoA 9-desaturase (stearoyl-CoA), EC 1.14.19.1
   H+ + NADPH + O2 + stearoyl-CoA → cis-vaccenoyl-CoA + 2 H2O + NADP+  (cytosol)
   Genes: SCD or SCD5

8. stearoyl-CoA 9-desaturase (stearoyl-CoA), EC 1.14.19.1
   H+ + NADPH + O2 + stearoyl-CoA → 2 H2O + NADP+ + oleoyl-CoA  (cytosol)
   Genes: SCD or SCD5
   Rhea 37971; KEGG R12048; MetaNetX MNXR197329

9. fatty acid desaturase (oleoyl-CoA), EC 1.14.19.-
   H+ + NADPH + O2 + oleoyl-CoA → (6Z,9Z)-octadecadienoyl-CoA + 2 H2O + NADP+  (cytosol)
   Genes: FADS2 or FADS1 or FADS3

10. stearoyl-CoA 9-desaturase (stearoyl-CoA), EC 1.14.19.1
   H+ + NADPH + O2 + stearoyl-CoA → (9E)-octadecenoyl-CoA + 2 H2O + NADP+  (cytosol)
   Genes: SCD or SCD5

11. stearoyl-CoA 9-desaturase (stearoyl-CoA), EC 1.14.19.1
   H+ + NADPH + O2 + stearoyl-CoA → (7Z)-octadecenoyl-CoA + 2 H2O + NADP+  (cytosol)
   Genes: SCD or SCD5
   MetaNetX MNXR158495

12. fatty acid desaturase ((8Z,11Z)-eicosadienoyl-CoA), EC 1.14.19.-
   (8Z,11Z)-eicosadienoyl-CoA + H+ + NADPH + O2 → (5Z,8Z,11Z)-eicosatrienoyl-CoA + 2 H2O + NADP+  (cytosol)
   Genes: FADS2 or FADS1 or FADS3

Genes: SCD, SCD5, FADS2, FADS1, FADS3

Subsystem: Fatty acid desaturation (even-chain)